# Biosynthesis of unsaturated fatty acids - Streptomyces sp. FR-008
KEGG pathway stfr01040
Organism: Streptomyces sp. FR-008 (Prokaryotes > Bacteria > Actinomycetota > Streptomyces)
Projected from a reference pathway through KEGG orthologs, so not all of it need apply to this organism.
Only part of this genome's gene assignments is listed here.
Class: Metabolism > Lipid metabolism

Reactions
Octadecanoyl-[acyl-carrier protein] => Oleoyl-[acyl-carrier protein]. Octadecanoyl-[acyl-carrier protein] + 2 Reduced ferredoxin + Oxygen + 2 H+ <=> Oleoyl-[acyl-carrier protein] + 2 Oxidized ferredoxin + 2 H2O (R03370, EC 1.14.19.2). Catalysed by acyl-[acyl-carrier protein] desaturase: SFR_0620.
Stearoyl-CoA => Oleoyl-CoA. Stearoyl-CoA + 2 Ferrocytochrome b5 + Oxygen + 2 H+ <=> Oleoyl-CoA + 2 Ferricytochrome b5 + 2 H2O (R02222, EC 1.14.19.1). Catalysed by stearoyl-CoA desaturase (Delta-9 desaturase): SFR_2624.
Links Stearoyl-CoA and Oleoyl-CoA. Stearoyl-CoA + NADPH + H+ + Oxygen <=> Oleoyl-CoA + NADP+ + 2 H2O (R12048, EC 1.14.19.-). Catalysed by NADPH-dependent stearoyl-CoA 9-desaturase: SFR_0078.
Palmitoyl-CoA => Palmitoleoyl-CoA. Palmitoyl-CoA + 2 Ferrocytochrome b5 + Oxygen + 2 H+ <=> Palmitoleoyl-CoA + 2 Ferricytochrome b5 + 2 H2O (R12173, EC 1.14.19.1). Catalysed by stearoyl-CoA desaturase (Delta-9 desaturase): SFR_2624.
